# Pantothenate and CoA biosynthesis - Gluconobacter oxydans DSM 3504
KEGG pathway goy00770
Organism: Gluconobacter oxydans DSM 3504 (Prokaryotes > Bacteria > Alphaproteobacteria > Gluconobacter)
The steps and any description are KEGG's general ones. This genome's genes are matched to them by orthology.
Class: Metabolism > Metabolism of cofactors and vitamins

[Coenzyme A biosynthesis, pantothenate => CoA (module M00120, complete in this genome)]
(1) Pantothenate => D-4'-Phosphopantothenate. ATP + Pantothenate <=> ADP + D-4'-Phosphopantothenate (R03018, EC 2.7.1.33). Catalysed by type III pantothenate kinase: coaX (GLS_c00850).
(2) D-4'-Phosphopantothenate => (R)-4'-Phosphopantothenoyl-L-cysteine. CTP + D-4'-Phosphopantothenate + L-Cysteine <=> CMP + Diphosphate + (R)-4'-Phosphopantothenoyl-L-cysteine (R04231, EC 6.3.2.5). Catalysed by phosphopantothenoylcysteine decarboxylase / phosphopantothenate---cysteine ligase: coaBC (GLS_c25320).
(3) (R)-4'-Phosphopantothenoyl-L-cysteine => Pantetheine 4'-phosphate. (R)-4'-Phosphopantothenoyl-L-cysteine <=> Pantetheine 4'-phosphate + CO2 (R03269, EC 4.1.1.36). Catalysed by phosphopantothenoylcysteine decarboxylase / phosphopantothenate---cysteine ligase: coaBC.
(4) Pantetheine 4'-phosphate <=> Dephospho-CoA. ATP + Pantetheine 4'-phosphate <=> Diphosphate + Dephospho-CoA (R03035, EC 2.7.7.3). Catalysed by pantetheine-phosphate adenylyltransferase: coaD (GLS_c09720).
(5) Dephospho-CoA => CoA. ATP + Dephospho-CoA <=> ADP + CoA (R00130, EC 2.7.1.24). Catalysed by dephospho-CoA kinase: coaE (GLS_c20740).

[Further reactions]
- L-Valine <=> 3-Methyl-2-oxobutanoic acid. L-Valine + 2-Oxoglutarate <=> 3-Methyl-2-oxobutanoic acid + L-Glutamate (R01214, EC 2.6.1.42). Catalysed by branched-chain amino acid aminotransferase: GLS_c04670.
- (R)-Pantoate + beta-Alanine => Pantothenate. ATP + (R)-Pantoate + beta-Alanine <=> AMP + Diphosphate + Pantothenate (R02473, EC 6.3.2.1). Catalysed by pantoate--beta-alanine ligase: panC (GLS_c18350).
- Pantetheine 4'-phosphate <=> Dephospho-CoA. Dephospho-CoA + H2O <=> Pantetheine 4'-phosphate + AMP (R03036, EC 3.6.1.9). Catalysed by nucleoside triphosphate diphosphatase: mazG (GLS_c15590).
- CoA + Apo-[acyl-carrier protein] => Acyl-carrier protein + Adenosine 3',5'-bisphosphate. CoA + Apo-[acyl-carrier protein] <=> Adenosine 3',5'-bisphosphate + Acyl-carrier protein (R01625, EC 2.7.8.7). Catalysed by holo-[acyl-carrier protein] synthase: acpS (GLS_c19270).
- Pyruvate => (S)-2-Acetolactate. (S)-2-Acetolactate + CO2 <=> 2 Pyruvate (R00226, EC 2.2.1.6). Catalysed by acetolactate synthase I/II/III large subunit: ilvI (GLS_c11560); acetolactate synthase I/III small subunit: ilvH (GLS_c11570).
- (S)-2-Acetolactate => (R)-2,3-Dihydroxy-3-methylbutanoate. (R)-2,3-Dihydroxy-3-methylbutanoate + NADP+ <=> (S)-2-Acetolactate + NADPH + H+ (R04439, EC 1.1.1.86). Catalysed by ketol-acid reductoisomerase: ilvC (GLS_c11580).
- (R)-2,3-Dihydroxy-3-methylbutanoate => 3-Methyl-2-oxobutanoic acid. (R)-2,3-Dihydroxy-3-methylbutanoate <=> 3-Methyl-2-oxobutanoic acid + H2O (R04441, EC 4.2.1.9). Catalysed by dihydroxy-acid dehydratase: ilvD (GLS_c25250).
- 5,6-Dihydrouracil => 3-Ureidopropionate. 5,6-Dihydrouracil + H2O <=> 3-Ureidopropionate (R02269, EC 3.5.2.2). Catalysed by dihydropyrimidinase: hyuA (GLS_c15960).
- Pantetheine => Pantetheine 4'-phosphate. ATP + Pantetheine <=> ADP + Pantetheine 4'-phosphate (R02971, EC 2.7.1.33). Catalysed by type III pantothenate kinase: coaX.
- N-((R)-Pantothenoyl)-L-cysteine => (R)-4'-Phosphopantothenoyl-L-cysteine. ATP + N-((R)-Pantothenoyl)-L-cysteine <=> ADP + (R)-4'-Phosphopantothenoyl-L-cysteine (R04391, EC 2.7.1.33). Catalysed by type III pantothenate kinase: coaX.

[Modules complete in this genome]
- Valine/isoleucine biosynthesis, pyruvate => valine / 2-oxobutanoate => isoleucine (M00019)
- Coenzyme A biosynthesis, pantothenate => CoA (M00120)
